Selenocompound metabolism in [Firmicutes] bacterium CAG:536 (metagenomic species pangenome msp_0938)
Subsystem of Gut microbiome atlas model msp_0938, a genome-scale metabolic model of [Firmicutes] bacterium CAG:536 (metagenomic species pangenome msp_0938). It holds 3 reactions.
The model file names no subsystems; reactions are grouped by the subsystem or pathway that their identifiers have in BiGG, VMH, KEGG or MetaCyc, so a group may be only a fragment of its pathway.

reaction | equation | compartment | EC | gene rule | PMID
Selenomethionine methanethiol-lyase (deaminating) | H2O + Selenomethionine ⇌ NH3 + 2-Oxobutyrate + Methaneselenol | cytosol | 4.4.1.11 | - | -
Selenocystathionine L-homocysteine-lyase (deaminating) | H2O + Selenocystathionine → NH3 + Pyruvate + Selenohomocysteine | cytosol | 4.4.1.8 | - | -
Hydrogen selenide:NADP+ oxidoreductase | 3 NADPH + 3 H+ + Selenite → 3 H2O + 3 NADP + Selenide | cytosol | 1.8.1.- | - | -